Glycerophospholipid metabolism in Dermabacter vaginalis
Subsystem of 1630135.4 (emmamglass/ProbioticsAndWomensHealth), a genome-scale metabolic model of Dermabacter vaginalis. It holds 11 reactions and 17 genes.
The model file names no subsystems; reactions are grouped by the subsystem or pathway that their identifiers have in BiGG, VMH, KEGG or MetaCyc, so a group may be only a fragment of its pathway.
The model names genes by KEGG entries, such as dva:DAD186_20950. These are probably homologs, not this organism's own genes.

- Glycerophosphoethanolamine + H2O → Glycerol-3-phosphate + Aminoethanol + H+ in the cytosol. Glycerophosphodiester phosphodiesterase (Glycerophosphoethanolamine) (EC 3.1.4.2, 3.1.4.46), encoded by dva:DAD186_20950 or dva:DAD186_11000 or afs:AFR_16165 or dva:DAD186_07110 or bcl:ABC0351.
- CDP-diacylglycerol + Glycerol-3-phosphate ⇌ CMP + Phosphatidylglycerophosphate + H+ in the cytosol. CDPdiacylglycerol:sn-glycerol-3-phosphate 3-phosphatidyltransferase (EC 2.7.8.5), encoded by dva:DAD186_16400.
- NAD + Glycerol-3-phosphate ⇌ NADH + H+ + Glycerone-phosphate in the cytosol. 1.1.1.8-RXN (EC 1.1.1.94), encoded by dva:DAD186_12810.
- NADP + Glycerol-3-phosphate ⇌ NADPH + H+ + Glycerone-phosphate in the cytosol. Glycerol-3-Phosphate Dehydrogenase (Nad(P)+)-(Nadp) (EC 1.1.1.94), encoded by dva:DAD186_12810.
- FAD + Glycerol-3-phosphate ⇌ Glycerone-phosphate + FADH2 in the cytosol. RXN-6841 (EC 1.1.5.3, 1.1.99.5), encoded by dva:DAD186_20240.
- H2O + Phosphatidylethanolamine ⇌ H+ + Aminoethanol + 1,2-diacyl-sn-glycerol 3-phosphate in the cytosol. Phosphatidylethanolamine phosphatidohydrolase (EC 3.1.4.4), encoded by mej:Q7A_425 or dex:HWD60_04795.
- CTP + 1,2-diacyl-sn-glycerol 3-phosphate ⇌ PPi + CDP-diacylglycerol in the cytosol. CTP:phosphatidate cytidyltransferase (EC 2.7.7.41), encoded by dva:DAD186_16710.
- Lecithin + H2O ⇌ H+ + Choline + 1,2-diacyl-sn-glycerol 3-phosphate in the cytosol. Phosphatidylcholine phosphatidohydrolase (EC 3.1.4.4), encoded by mej:Q7A_425 or dex:HWD60_04795.
- Glycerophosphocholine + H2O → Choline + H+ + Glycerol-3-phosphate in the cytosol. Sn-Glycero-3-Phosphocholine Glycerophosphohydrolase (EC 3.1.4.2, 3.1.4.46), encoded by dva:DAD186_20950 or dva:DAD186_11000 or afs:AFR_16165 or dva:DAD186_07110 or bcl:ABC0351.
- 2 Phosphatidylglycerol ⇌ Cardiolipin + Glycerol in the cytosol. cardiolipin synthase (EC 2.7.8.-), encoded by xph:XppCFBP6546_13635 or caba:SBC2_45820 or dva:DAD186_20960.
- ps_BS + H+ ⇌ Phosphatidylethanolamine + CO2 in the cytosol. Phsophatidyl-L-serine carboxy-lyase (EC 4.1.1.65), encoded by lil:LA_2616 or tth:TT_C0815 or lst:LSS_02669.